glucosinolate biosynthesis from tryptophan in an organism or community that the file does not name
Subsystem of filtered-Reactions.tbl (DriesClose/Validation-PaRMMoSaHN), a genome-scale metabolic model of an organism or community that the file does not name. It holds 7 reactions and 2 genes.

1. L-Cysteine hydrogen-sulfide-lyase (deaminating; pyruvate-forming), EC 4.4.1.1, 4.2.1.15
   H2O + L-Cysteine => Pyruvate + H+ + NH3 + H2S  (cytosol)
   Genes: OCPOBL_12685 or OCPOBL_19715

2. L-Cystine L-Cysteine-lyase (deaminating), EC 4.4.1.1, 4.2.1.15
   H2O + L-Cystine <=> Pyruvate + NH3 + Thiocysteine  (cytosol)
   Genes: OCPOBL_12685 or OCPOBL_19715

3. Cystathionine L-homocysteine-lyase (deaminating), EC 4.4.1.13, 4.4.1.6, 4.4.1.8
   H2O + Cystathionine => Pyruvate + NH3 + Homocysteine  (cytosol)
   Genes: OCPOBL_12685

4. Selenocystathionine L-homocysteine-lyase (deaminating), EC 4.4.1.13, 4.4.1.6, 4.4.1.8
   H2O + Selenocystathionine => Pyruvate + NH3 + Selenohomocysteine  (cytosol)
   Genes: OCPOBL_12685

5. S-Alkyl-L-cysteine alkylthiol-lyase (deaminating), EC 4.4.1.13, 4.4.1.6, 4.4.1.8
   H+ + H2O + S-Alkyl-L-cysteine => Pyruvate + NH3 + Alkyl thiol  (cytosol)
   Genes: OCPOBL_12685

6. RS-CH2-CH(NH3+)COO- thiol-lyase (deaminating), EC 4.4.1.13, 4.4.1.6, 4.4.1.8
   H+ + H2O + S-Aryl-L-cysteine => Pyruvate + NH3 + RSH  (cytosol)
   Genes: OCPOBL_12685

7. L-cystathionine L-homocysteine-lyase (deaminating; pyruvate-forming), EC 4.4.1.13, 4.4.1.6, 4.4.1.8
   H2O + (2R)-2-azaniumyl-4-{[(2R)-2-azaniumyl-2-carboxylatoethyl]sulfanyl}butanoate => Pyruvate + NH3 + Homocysteine  (cytosol)
   Genes: OCPOBL_12685

Genes: OCPOBL_12685, OCPOBL_19715